# Galactose metabolism - Clostridium botulinum Ba4
KEGG pathway cbi00052
Organism: Clostridium botulinum Ba4 (Prokaryotes > Bacteria > Clostridia > Clostridium)
Genes are placed on KEGG's reference pathway by orthology. The organism may not use every step.
Class: Metabolism > Carbohydrate metabolism

UDP-Galf biosynthesis, UDP-Glc => UDP-Galf (module M01004, complete in this genome)
1) UDP-glucose <=> UDP-alpha-D-galactose (R00291, EC 5.1.3.2). Catalysed by UDP-glucose 4-epimerase: CLJ_B2909, galE (CLJ_B3007), CLJ_B2293.
2) UDP-alpha-D-galactose <=> UDP-alpha-D-galactofuranose (R00505, EC 5.4.99.9). Catalysed by UDP-galactopyranose mutase: glf (CLJ_B2915).

Further reactions
  D-Tagatose 6-phosphate <=> D-Tagatose 1,6-bisphosphate. D-Tagatose 6-phosphate + ATP <=> D-Tagatose 1,6-bisphosphate + ADP (R03236, EC 2.7.1.11). Catalysed by 6-phosphofructokinase 1: pfkA (CLJ_B3676).
  D-Tagatose 1,6-bisphosphate <=> Glycerone phosphate + D-Glyceraldehyde 3-phosphate (R01069, EC 4.1.2.40). Catalysed by tagatose 1,6-diphosphate aldolase GatY/KbaY: CLJ_B2198.
  D-Tagatose 6-phosphate <=> D-Tagatose 1,6-bisphosphate. CTP + D-Tagatose 6-phosphate <=> CDP + D-Tagatose 1,6-bisphosphate (R03237, EC 2.7.1.11). Catalysed by 6-phosphofructokinase 1: pfkA.
  D-Tagatose 6-phosphate <=> D-Tagatose 1,6-bisphosphate. UTP + D-Tagatose 6-phosphate <=> UDP + D-Tagatose 1,6-bisphosphate (R03238, EC 2.7.1.11). Catalysed by 6-phosphofructokinase 1: pfkA.
  D-Tagatose 6-phosphate <=> D-Tagatose 1,6-bisphosphate. ITP + D-Tagatose 6-phosphate <=> IDP + D-Tagatose 1,6-bisphosphate (R03239, EC 2.7.1.11). Catalysed by 6-phosphofructokinase 1: pfkA.
  alpha-D-Glucose <=> alpha-D-Glucose 6-phosphate. ATP + alpha-D-Glucose <=> ADP + alpha-D-Glucose 6-phosphate (R01786, EC 2.7.1.2). Catalysed by glucokinase: CLJ_B1711.
  Sucrose => D-Glucose + D-Fructose. Sucrose + H2O <=> D-Fructose + D-Glucose (R00801, EC 3.2.1.20). Catalysed by alpha-glucosidase: CLJ_B1712.
  D-Glucose 1-phosphate <=> UDP-glucose. UTP + D-Glucose 1-phosphate <=> Diphosphate + UDP-glucose (R00289, EC 2.7.7.9). Catalysed by UTP--glucose-1-phosphate uridylyltransferase: galU (CLJ_B3379).
  D-Glucose 1-phosphate <=> alpha-D-Glucose 6-phosphate (R00959, EC 5.4.2.2). Catalysed by phosphoglucomutase: CLJ_B3381, CLJ_B3958.

Modules complete in this genome
  UDP-Galf biosynthesis, UDP-Glc => UDP-Galf (M01004)
